ubiquinol-9 biosynthesis (eukaryotic) in an organism or community that the file does not name
Subsystem of AedesFastafaa_SEED_model (natJimenez/eukaryo_methods), a genome-scale metabolic model of an organism or community that the file does not name. It holds 3 reactions.
The model file names no subsystems; reactions are grouped by the subsystem or pathway that their identifiers have in BiGG, VMH, KEGG or MetaCyc, so a group may be only a fragment of its pathway.

1. RXN-9278 (rxn25475_m0), EC 1.14.13.-
   NADPH + O2 + H+ + Nonaprenyl-4-hydroxybenzoate → H2O + NADP + 3,4-dihydroxy-5-all-trans-nonaprenylbenzoate  (mitochondria_0)
   Genes: unknown gene

2. 3-nonaprenyl-4,5-dihydroxybenzoate methyltransferase (rxn22116_m0), EC 2.1.1.114
   S-Adenosyl-L-methionine + 3,4-dihydroxy-5-all-trans-nonaprenylbenzoate ⇌ S-Adenosyl-homocysteine + H+ + 3-(3,7,11,15,19,23-nonamethyltetracosa-2,6,10,14,18,22-hexaenyl) -4-hydroxy-5-methoxy-benzoic acid  (mitochondria_0)
   Genes: unknown gene

3. RXN-9284 (rxn25480_m0), EC 4.1.1.-
   H+ + 3-(3,7,11,15,19,23-nonamethyltetracosa-2,6,10,14,18,22-hexaenyl) -4-hydroxy-5-methoxy-benzoic acid → CO2 + 2-methoxy-6-(all-trans-nonaprenyl)phenol  (mitochondria_0)
   Genes: unknown gene